A KEGG organism pathway
Organism: Pyrobaculum ferrireducens (Prokaryotes > Archaea > Thermoproteota > Pyrobaculum)
Projected from a reference pathway through KEGG orthologs, so not all of it need apply to this organism.

## Reaction sequence 1
Step 1: Acetyl-CoA <=> Pyruvate. 2 Reduced ferredoxin + Acetyl-CoA + CO2 + 2 H+ <=> 2 Oxidized ferredoxin + Pyruvate + CoA (R01196, EC 1.2.7.1, 1.2.7.11). Catalysed by pyruvate ferredoxin oxidoreductase alpha subunit: P186_1328, P186_2133, P186_2452; pyruvate ferredoxin oxidoreductase beta subunit: P186_1329, P186_2132, P186_2453; pyruvate ferredoxin oxidoreductase delta subunit: P186_1327, P186_2451; pyruvate ferredoxin oxidoreductase gamma subunit: P186_1326, P186_2134, P186_2450; 2-oxoglutarate/2-oxoacid ferredoxin oxidoreductase subunit alpha: P186_2389, P186_2856; 2-oxoglutarate/2-oxoacid ferredoxin oxidoreductase subunit beta: P186_2388, P186_2855.
Step 2: Pyruvate <=> Phosphoenolpyruvate. ATP + Pyruvate + H2O <=> AMP + Phosphoenolpyruvate + Orthophosphate (R00199, EC 2.7.9.2). Catalysed by pyruvate, water dikinase: P186_1181, P186_1899, P186_1900.
Step 3: Phosphoenolpyruvate <=> Oxaloacetate. Orthophosphate + Oxaloacetate <=> H2O + Phosphoenolpyruvate + CO2 (R00345, EC 4.1.1.31). Catalysed by phosphoenolpyruvate carboxylase: P186_0713, P186_1221.
Step 4: Oxaloacetate <=> (S)-Malate. (S)-Malate + NAD+ <=> Oxaloacetate + NADH + H+ (R00342, EC 1.1.1.37). Catalysed by malate dehydrogenase: P186_0500.
Step 5: (S)-Malate <=> Fumarate. (S)-Malate <=> Fumarate + H2O (R01082, EC 4.2.1.2). Catalysed by fumarate hydratase subunit alpha: P186_0385; fumarate hydratase subunit beta: P186_0384; fumarate hydratase, class II: P186_1904.
Step 6: Fumarate <=> Succinate. Quinone + Succinate <=> Hydroquinone + Fumarate (R02164, EC 1.3.5.1). Catalysed by succinate dehydrogenase flavoprotein subunit: P186_0717, P186_2214; succinate dehydrogenase iron-sulfur subunit: P186_0716, P186_2215; succinate dehydrogenase cytochrome b subunit: P186_2216; succinate dehydrogenase subunit D: P186_2217.
Step 7: Succinate <=> Succinyl-CoA. ATP + Succinate + CoA <=> ADP + Orthophosphate + Succinyl-CoA (R00405, EC 6.2.1.5). Catalysed by succinyl-CoA synthetase alpha subunit: P186_0567; succinyl-CoA synthetase beta subunit: P186_0566.
Step 8: Succinyl-CoA <=> Succinate semialdehyde. Succinyl-CoA + NADPH + H+ <=> Succinate semialdehyde + NADP+ + CoA (R09280, EC 1.2.1.76). Catalysed by succinyl-CoA reductase: P186_0719.
Step 9: Succinate semialdehyde <=> 4-Hydroxybutanoic acid. 4-Hydroxybutanoic acid + NADP+ <=> Succinate semialdehyde + H+ + NADPH (R09281, EC 1.1.1.-). Catalysed by succinate semialdehyde reductase (NADPH): P186_0714.
Step 10: 4-Hydroxybutanoic acid <=> 4-Hydroxybutyryl-CoA. 4-Hydroxybutanoic acid + ATP + CoA <=> 4-Hydroxybutyryl-CoA + AMP + Diphosphate (R09279, EC 6.2.1.40). Catalysed by 4-hydroxybutyrate---CoA ligase (AMP-forming): P186_0721, P186_1145.
Step 11: 4-Hydroxybutyryl-CoA <=> Crotonoyl-CoA. 4-Hydroxybutyryl-CoA <=> Crotonoyl-CoA + H2O (R10782, EC 4.2.1.120). Catalysed by 4-hydroxybutyryl-CoA dehydratase / vinylacetyl-CoA-Delta-isomerase: P186_0718.
Step 12: Crotonoyl-CoA <=> (S)-3-Hydroxybutanoyl-CoA. (S)-3-Hydroxybutanoyl-CoA <=> Crotonoyl-CoA + H2O (R03026, EC 4.2.1.17). Catalysed by enoyl-CoA hydratase / 3-hydroxyacyl-CoA dehydrogenase: P186_2685, P186_2690.
Step 13: (S)-3-Hydroxybutanoyl-CoA <=> Acetoacetyl-CoA. (S)-3-Hydroxybutanoyl-CoA + NAD+ <=> Acetoacetyl-CoA + NADH + H+ (R01975, EC 1.1.1.35). Catalysed by enoyl-CoA hydratase / 3-hydroxyacyl-CoA dehydrogenase: P186_2685, P186_2690.
Step 14: Acetoacetyl-CoA <=> Acetyl-CoA. 2 Acetyl-CoA <=> CoA + Acetoacetyl-CoA (R00238, EC 2.3.1.16, 2.3.1.9). Catalysed by acetyl-CoA C-acetyltransferase: P186_0420, P186_1133, P186_1134, P186_1140, P186_2589, P186_2686; acetyl-CoA acyltransferase: P186_0831.

## Reaction sequence 2
Step 1: D-Gluconic acid <=> 2-Dehydro-3-deoxy-D-gluconate. D-Gluconic acid <=> 2-Dehydro-3-deoxy-D-gluconate + H2O (R01538, EC 4.2.1.140). Catalysed by gluconate/galactonate dehydratase: P186_1932.
Step 2: 2-Dehydro-3-deoxy-D-gluconate <=> D-Glyceraldehyde + Pyruvate (R08570, EC 4.1.2.55). Catalysed by 2-dehydro-3-deoxy-phosphogluconate/2-dehydro-3-deoxy-6-phosphogalactonate aldolase: P186_1933.
Step 3: New starting compound: D-Galactonate <=> 2-Dehydro-3-deoxy-D-galactonate. D-Galactonate <=> 2-Dehydro-3-deoxy-D-galactonate + H2O (R03033, EC 4.2.1.140). Catalysed by gluconate/galactonate dehydratase: P186_1932.
Step 4: 2-Dehydro-3-deoxy-D-galactonate <=> D-Glyceraldehyde + Pyruvate. 2-Dehydro-3-deoxy-D-galactonate <=> Pyruvate + D-Glyceraldehyde (R10616, EC 4.1.2.55). Catalysed by 2-dehydro-3-deoxy-phosphogluconate/2-dehydro-3-deoxy-6-phosphogalactonate aldolase: P186_1933.
Step 5: D-Glyceraldehyde <=> D-Glycerate. D-Glyceraldehyde + H2O + Oxidized ferredoxin <=> D-Glycerate + H+ + Reduced ferredoxin (R08571, EC 1.2.7.5). Catalysed by aldehyde:ferredoxin oxidoreductase: P186_0602, P186_2141.

## Reaction sequence 3 (genes listed for only part of it)
Step 1: Oxaloacetate + Propanoyl-CoA <=> 2-Methylcitrate. 2-Methylcitrate + CoA <=> Propanoyl-CoA + Oxaloacetate + H2O (R00931, EC 2.3.3.5). Catalysed by 2-methylcitrate synthase: P186_0046, P186_0708.
Step 2: 2-Methylcitrate <=> 2-Methyl-trans-aconitate. Reaction R11263. No gene is listed for this step.
Step 3: 2-Methyl-trans-aconitate <=> (Z)-But-2-ene-1,2,3-tricarboxylate. Reaction R11264. No gene is listed for this step.
* Alternative to steps 2-3: 2-Methylcitrate <=> (Z)-But-2-ene-1,2,3-tricarboxylate. 2-Methylcitrate <=> (Z)-But-2-ene-1,2,3-tricarboxylate + H2O (R04424, EC 4.2.1.79). Catalysed by 2-methylcitrate dehydratase: P186_0059.
Step 4: (Z)-But-2-ene-1,2,3-tricarboxylate <=> (2S,3R)-3-Hydroxybutane-1,2,3-tricarboxylate. (2S,3R)-3-Hydroxybutane-1,2,3-tricarboxylate <=> (Z)-But-2-ene-1,2,3-tricarboxylate + H2O (R04425, EC 4.2.1.99). Catalysed by aconitate hydratase A / 2-methylisocitrate dehydratase: P186_2759.
Step 5: (2S,3R)-3-Hydroxybutane-1,2,3-tricarboxylate <=> Succinate. (2S,3R)-3-Hydroxybutane-1,2,3-tricarboxylate <=> Pyruvate + Succinate (R00409, EC 4.1.3.30). Catalysed by methylisocitrate lyase: P186_0058.
Step 6: Succinate <=> Fumarate. Reaction R02164 (P186_0717, P186_2214, P186_0716, P186_2215, P186_2216, P186_2217), as in step 6 of reaction sequence 1.
Step 7: Fumarate <=> (S)-Malate. Reaction R01082 (P186_0385, P186_0384, P186_1904), as in step 5 of reaction sequence 1.
Step 8: (S)-Malate <=> Oxaloacetate. Reaction R00342 (P186_0500), as in step 4 of reaction sequence 1.

## Reaction sequence 4
Step 1: D-Fructose 6-phosphate <=> D-arabino-Hex-3-ulose 6-phosphate. D-arabino-Hex-3-ulose 6-phosphate <=> D-Fructose 6-phosphate (R05339, EC 5.3.1.27). Catalysed by 6-phospho-3-hexuloisomerase: P186_2755.
Step 2: D-arabino-Hex-3-ulose 6-phosphate <=> D-Ribulose 5-phosphate. D-Ribulose 5-phosphate + Formaldehyde <=> D-arabino-Hex-3-ulose 6-phosphate (R05338, EC 4.1.2.43). Catalysed by 3-hexulose-6-phosphate synthase: P186_0040.
Step 3: D-Ribulose 5-phosphate <=> D-Ribose 5-phosphate. D-Ribose 5-phosphate <=> D-Ribulose 5-phosphate (R01056, EC 5.3.1.6). Catalysed by ribose 5-phosphate isomerase A: P186_2445.

## Reaction sequence 5 (genes listed for only part of it)
Step 1: Acetyl-CoA <=> Pyruvate. Reaction R01196 (P186_1328, P186_2133, P186_2452, P186_1329, P186_2132, P186_2453, P186_1327, P186_2451, P186_1326, P186_2134, P186_2450, P186_2389, P186_2856, P186_2388, P186_2855), as in step 1 of reaction sequence 1.
Step 2: Pyruvate <=> Phosphoenolpyruvate. Reaction R00199 (P186_1181, P186_1899, P186_1900), as in step 2 of reaction sequence 1. Alternatively: ATP + Pyruvate + Orthophosphate <=> AMP + Phosphoenolpyruvate + Diphosphate (R00206, EC 2.7.9.1). Catalysed by pyruvate, orthophosphate dikinase: P186_1249.
Step 3: Phosphoenolpyruvate <=> Oxaloacetate. Reaction R00345 (P186_0713, P186_1221), as in step 3 of reaction sequence 1.
Step 4: Oxaloacetate <=> (S)-Malate. Reaction R00342 (P186_0500), as in step 4 of reaction sequence 1.
Step 5: (S)-Malate <=> Fumarate. Reaction R01082 (P186_0385, P186_0384, P186_1904), as in step 5 of reaction sequence 1.
Step 6: Fumarate <=> Succinate. Reaction R02164 (P186_0717, P186_2214, P186_0716, P186_2215, P186_2216, P186_2217), as in step 6 of reaction sequence 1.
Step 7: Succinate <=> Succinyl-CoA. Reaction R00405 (P186_0567, P186_0566), as in step 7 of reaction sequence 1.
Step 8: Succinyl-CoA <=> 2-Oxoglutarate. 2 Reduced ferredoxin + Succinyl-CoA + CO2 + 2 H+ <=> 2 Oxidized ferredoxin + 2-Oxoglutarate + CoA (R01197, EC 1.2.7.11, 1.2.7.3). Catalysed by 2-oxoglutarate/2-oxoacid ferredoxin oxidoreductase subunit alpha: P186_2389, P186_2856; 2-oxoglutarate/2-oxoacid ferredoxin oxidoreductase subunit beta: P186_2388, P186_2855.
Step 9: 2-Oxoglutarate <=> Isocitrate. Isocitrate + NADP+ <=> 2-Oxoglutarate + CO2 + NADPH + H+ (R00267, EC 1.1.1.42). Catalysed by isocitrate dehydrogenase: P186_0025.
Step 10: Isocitrate <=> cis-Aconitate. Isocitrate <=> cis-Aconitate + H2O (R01900, EC 4.2.1.3). Catalysed by aconitate hydratase A / 2-methylisocitrate dehydratase: P186_2759.
Step 11: cis-Aconitate <=> Citrate. Citrate <=> cis-Aconitate + H2O (R01325, EC 4.2.1.3). Catalysed by aconitate hydratase A / 2-methylisocitrate dehydratase: P186_2759.
Step 12: Citrate <=> (3S)-Citryl-CoA. Reaction R01322. No gene is listed for this step.
Step 13: (3S)-Citryl-CoA <=> Oxaloacetate + Acetyl-CoA. Reaction R00354. No gene is listed for this step.

## Reaction sequence 6 (genes listed for only part of it)
Step 1: Glycine <=> L-Serine. 5,10-Methylenetetrahydrofolate + Glycine + H2O <=> Tetrahydrofolate + L-Serine (R00945, EC 2.1.2.1). Catalysed by glycine hydroxymethyltransferase: P186_2275.
Step 2: L-Serine <=> Hydroxypyruvate. Reaction R00588. No gene is listed for this step.
Step 3: Hydroxypyruvate <=> D-Glycerate. D-Glycerate + NAD+ <=> Hydroxypyruvate + NADH + H+ (R01388, EC 1.1.1.26). Catalysed by glyoxylate reductase: P186_2449.
Step 4: D-Glycerate <=> 2-Phospho-D-glycerate. D-Glycerate + ATP <=> 2-Phospho-D-glycerate + ADP (R08572, EC 2.7.1.165). Catalysed by glycerate 2-kinase: P186_2645.
Step 5: 2-Phospho-D-glycerate <=> Phosphoenolpyruvate. 2-Phospho-D-glycerate <=> Phosphoenolpyruvate + H2O (R00658, EC 4.2.1.11). Catalysed by enolase 1/2/3: P186_2283.
Step 6: Phosphoenolpyruvate <=> Oxaloacetate. Reaction R00345 (P186_0713, P186_1221), as in step 3 of reaction sequence 1.
Step 7: Oxaloacetate <=> (S)-Malate. Reaction R00342 (P186_0500), as in step 4 of reaction sequence 1.
Step 8: (S)-Malate <=> L-Malyl-CoA. Reaction R01256. No gene is listed for this step.
Step 9: L-Malyl-CoA <=> Glyoxylate. Reaction R00473. No gene is listed for this step.
Step 10: Glyoxylate <=> Glycine. Reaction R00588. No gene is listed for this step.

## Reaction sequence 7
Step 1: D-Gluconic acid <=> 2-Dehydro-3-deoxy-D-gluconate. Reaction R01538 (P186_1932), as in step 1 of reaction sequence 2.
Step 2: 2-Dehydro-3-deoxy-D-gluconate <=> 2-Dehydro-3-deoxy-6-phospho-D-gluconate. ATP + 2-Dehydro-3-deoxy-D-gluconate <=> ADP + 2-Dehydro-3-deoxy-6-phospho-D-gluconate (R01541, EC 2.7.1.178). Catalysed by 2-dehydro-3-deoxyglucono/galactono-kinase: P186_1934.
Step 3: 2-Dehydro-3-deoxy-6-phospho-D-gluconate <=> D-Glyceraldehyde 3-phosphate + Pyruvate (R05605, EC 4.1.2.55). Catalysed by 2-dehydro-3-deoxy-phosphogluconate/2-dehydro-3-deoxy-6-phosphogalactonate aldolase: P186_1933.
Step 4: D-Glyceraldehyde 3-phosphate <=> 3-Phospho-D-glyceroyl phosphate. D-Glyceraldehyde 3-phosphate + Orthophosphate + NAD+ <=> 3-Phospho-D-glyceroyl phosphate + NADH + H+ (R01061, EC 1.2.1.59). Catalysed by glyceraldehyde-3-phosphate dehydrogenase (NAD(P)+) (phosphorylating): P186_0070. Alternatively: D-Glyceraldehyde 3-phosphate + Orthophosphate + NADP+ <=> 3-Phospho-D-glyceroyl phosphate + NADPH + H+ (R01063, EC 1.2.1.59). Catalysed by glyceraldehyde-3-phosphate dehydrogenase (NAD(P)+) (phosphorylating): P186_0070.
Step 5: 3-Phospho-D-glyceroyl phosphate <=> 3-Phospho-D-glycerate. ATP + 3-Phospho-D-glycerate <=> ADP + 3-Phospho-D-glyceroyl phosphate (R01512, EC 2.7.2.3). Catalysed by phosphoglycerate kinase: P186_0071.

## Reaction sequence 8
Step 1: Sulfate <=> Adenylyl sulfate. ATP + Sulfate <=> Diphosphate + Adenylyl sulfate (R00529, EC 2.7.7.4). Catalysed by sulfate adenylyltransferase: P186_1823.
Step 2: Adenylyl sulfate <=> Sulfite. AMP + Sulfite + FAD <=> Adenylyl sulfate + FADH2 (R08553, EC 1.8.99.2). Catalysed by adenylylsulfate reductase, subunit A: P186_1799; adenylylsulfate reductase, subunit B: P186_1798.
Step 3: Sulfite <=> Protein-trisulfide. Protein-trisulfide + NAD+ + 3 H2O <=> Protein dithiol + Sulfite + NADH + H+ (R00861, EC 1.8.1.22). Catalysed by dissimilatory sulfite reductase alpha subunit: P186_1806, P186_1813; dissimilatory sulfite reductase beta subunit: P186_1805, P186_1814.
Step 4: Protein-trisulfide <=> Hydrogen sulfide. Hydrogen sulfide + Protein dithiol + 2 p-Benzoquinone <=> Protein-trisulfide + 2 Hydroquinone (R13227, EC 1.8.5.10). Catalysed by [DsrC]-trisulfide reductase subunit M: P186_1826; [DsrC]-trisulfide reductase subunit K: P186_1827.

## Reaction sequence 9 (genes listed for only part of it)
Step 1: D-Fructose 6-phosphate + D-Glyceraldehyde 3-phosphate <=> D-Erythrose 4-phosphate + D-Xylulose 5-phosphate (R01067, EC 2.2.1.1). Catalysed by transketolase: P186_0185, P186_0186.
Step 2: D-Erythrose 4-phosphate + D-Fructose 6-phosphate <=> Sedoheptulose 7-phosphate + D-Glyceraldehyde 3-phosphate. Reaction R08575. No gene is listed for this step.
Step 3: Sedoheptulose 7-phosphate + D-Glyceraldehyde 3-phosphate <=> D-Ribose 5-phosphate + D-Xylulose 5-phosphate (R01641, EC 2.2.1.1). Catalysed by transketolase: P186_0185, P186_0186.
Step 4: D-Xylulose 5-phosphate <=> D-Ribulose 5-phosphate. Reaction R01529. No gene is listed for this step.
Step 5: D-Ribulose 5-phosphate <=> D-Ribose 5-phosphate. Reaction R01056 (P186_2445), as in step 3 of reaction sequence 4.

## Reaction sequence 10 (genes listed for only part of it)
Step 1: Sulfate <=> Adenylyl sulfate. Reaction R00529 (P186_1823), as in step 1 of reaction sequence 8.
Step 2: Adenylyl sulfate <=> 3'-Phosphoadenylyl sulfate. ATP + Adenylyl sulfate <=> ADP + 3'-Phosphoadenylyl sulfate (R00509, EC 2.7.1.25). Catalysed by adenylylsulfate kinase: P186_1999.
Step 3: 3'-Phosphoadenylyl sulfate <=> Sulfite. Thioredoxin + 3'-Phosphoadenylyl sulfate <=> Thioredoxin disulfide + Sulfite + Adenosine 3',5'-bisphosphate (R02021, EC 1.8.4.8). Catalysed by phosphoadenosine phosphosulfate reductase: P186_0226.
Step 4: Sulfite <=> Hydrogen sulfide. Reaction R00858 or R00859. No gene is listed for this step.

## Further reactions
* Propenoyl-CoA <=> Propanoyl-CoA. Propanoyl-CoA + NADP+ <=> Propenoyl-CoA + NADPH + H+ (R00919, EC 1.3.1.84). Catalysed by acryloyl-coenzyme A reductase: P186_0181.
* Catechol <=> 2-Hydroxymuconate semialdehyde. Catechol + Oxygen <=> 2-Hydroxymuconate semialdehyde (R00816, EC 1.13.11.2). Catalysed by catechol 2,3-dioxygenase: P186_1887.
* 4-Methylcatechol <=> 2-Hydroxy-5-methyl-cis,cis-muconic semialdehyde. 4-Methylcatechol + Oxygen <=> 2-Hydroxy-5-methyl-cis,cis-muconic semialdehyde (R05295, EC 1.13.11.2). Catalysed by catechol 2,3-dioxygenase: P186_1887.
* Oxaloacetate + Acetyl-CoA <=> Citrate. Citrate + CoA <=> Acetyl-CoA + H2O + Oxaloacetate (R00351, EC 2.3.3.5). Catalysed by 2-methylcitrate synthase: P186_0046, P186_0708.
* Isocitrate <=> Oxalosuccinate. Isocitrate + NADP+ <=> Oxalosuccinate + NADPH + H+ (R01899, EC 1.1.1.42). Catalysed by isocitrate dehydrogenase: P186_0025.
* Oxalosuccinate <=> 2-Oxoglutarate. Oxalosuccinate <=> 2-Oxoglutarate + CO2 (R00268, EC 1.1.1.42). Catalysed by isocitrate dehydrogenase: P186_0025.
* 2-Oxoglutarate <=> L-Glutamate. L-Glutamate + NADP+ + H2O <=> 2-Oxoglutarate + Ammonia + NADPH + H+ (R00248, EC 1.4.1.13). Catalysed by glutamate synthase (NADPH) small chain: P186_1533.
* D-Glyceraldehyde 3-phosphate <=> Glycerone phosphate (R01015, EC 5.3.1.1). Catalysed by triosephosphate isomerase (TIM): P186_2792.
* D-Glyceraldehyde 3-phosphate + Glycerone phosphate <=> D-Fructose 1,6-bisphosphate. D-Fructose 1,6-bisphosphate <=> Glycerone phosphate + D-Glyceraldehyde 3-phosphate (R01068, EC 4.1.2.13). Catalysed by fructose 1,6-bisphosphate aldolase/phosphatase: P186_2393.
* D-Fructose 1,6-bisphosphate <=> D-Fructose 6-phosphate. D-Fructose 1,6-bisphosphate + H2O <=> D-Fructose 6-phosphate + Orthophosphate (R00762, EC 3.1.3.11). Catalysed by fructose 1,6-bisphosphate aldolase/phosphatase: P186_2393.
* D-Fructose 6-phosphate <=> alpha-D-Glucose 6-phosphate. alpha-D-Glucose 6-phosphate <=> D-Fructose 6-phosphate (R13199, EC 5.3.1.9). Catalysed by glucose/mannose-6-phosphate isomerase: P186_2875.
* alpha-D-Glucose 6-phosphate <=> beta-D-Glucose 6-phosphate (R02739, EC 5.3.1.9). Catalysed by glucose/mannose-6-phosphate isomerase: P186_2875.
* 3-Oxoadipyl-CoA <=> Succinyl-CoA. Succinyl-CoA + Acetyl-CoA <=> CoA + 3-Oxoadipyl-CoA (R00829, EC 2.3.1.16). Catalysed by acetyl-CoA acyltransferase: P186_0831.
* Acetate <=> Acetyl-CoA. ATP + Acetate + CoA <=> AMP + Diphosphate + Acetyl-CoA (R00235, EC 6.2.1.1). Catalysed by acetyl-CoA synthetase: P186_1135, P186_1662.
* 10-Formyltetrahydrofolate <=> 5,10-Methenyltetrahydrofolate. 5,10-Methenyltetrahydrofolate + H2O <=> 10-Formyltetrahydrofolate + H+ (R01655, EC 3.5.4.9). Catalysed by methylenetetrahydrofolate dehydrogenase (NADP+) / methenyltetrahydrofolate cyclohydrolase: P186_0973.
* 5,10-Methenyltetrahydrofolate <=> 5,10-Methylenetetrahydrofolate. 5,10-Methylenetetrahydrofolate + NADP+ <=> 5,10-Methenyltetrahydrofolate + NADPH (R01220, EC 1.5.1.5). Catalysed by methylenetetrahydrofolate dehydrogenase (NADP+) / methenyltetrahydrofolate cyclohydrolase: P186_0973.
* (2R)-3-Sulfolactate <=> 3-Sulfopyruvate. (2R)-3-Sulfolactate + NAD+ <=> 3-Sulfopyruvate + NADH + H+ (R07136, EC 1.1.1.37). Catalysed by malate dehydrogenase: P186_0500.
* L-Aspartate <=> 4-Phospho-L-aspartate. ATP + L-Aspartate <=> ADP + 4-Phospho-L-aspartate (R00480, EC 2.7.2.4). Catalysed by aspartate kinase: P186_1639.
* 4-Phospho-L-aspartate <=> L-Aspartate 4-semialdehyde. L-Aspartate 4-semialdehyde + Orthophosphate + NADP+ <=> 4-Phospho-L-aspartate + NADPH + H+ (R02291, EC 1.2.1.11). Catalysed by aspartate-semialdehyde dehydrogenase: P186_1640.
* 3-Oxopropanoate <=> Acetyl-CoA. 3-Oxopropanoate + CoA + NAD+ <=> Acetyl-CoA + CO2 + NADH + H+ (R00705, EC 1.2.1.18, 1.2.1.27). Catalysed by malonate-semialdehyde dehydrogenase (acetylating) / methylmalonate-semialdehyde dehydrogenase: P186_1901.
* 3-Oxopropanoate <=> Acetyl-CoA. 3-Oxopropanoate + CoA + NADP+ <=> Acetyl-CoA + CO2 + NADPH + H+ (R00706, EC 1.2.1.18). Catalysed by malonate-semialdehyde dehydrogenase (acetylating) / methylmalonate-semialdehyde dehydrogenase: P186_1901.
* Nitrite <=> Nitrate. Nitrite + Acceptor + H2O <=> Nitrate + Reduced acceptor (R00798, EC 1.7.99.-). Catalysed by nitrate reductase / nitrite oxidoreductase, alpha subunit: P186_0777; nitrate reductase / nitrite oxidoreductase, beta subunit: P186_0778.
* Nitrate <=> Nitrite. Nitrate + Hydroquinone <=> Nitrite + Quinone + H2O (R09497, EC 1.7.5.1). Catalysed by nitrate reductase / nitrite oxidoreductase, alpha subunit: P186_0777; nitrate reductase / nitrite oxidoreductase, beta subunit: P186_0778.
* Nitric oxide <=> Nitrous oxide. 2 Nitric oxide + 2 Ferrocytochrome c + 2 H+ <=> Nitrous oxide + 2 Ferricytochrome c + H2O (R00294, EC 1.7.2.5). Catalysed by nitric oxide reductase subunit B: P186_0748.
* Nitrous oxide <=> Nitrogen. Nitrogen + 2 Ferricytochrome c + H2O <=> Nitrous oxide + 2 Ferrocytochrome c + 2 H+ (R02804, EC 1.7.2.4). Catalysed by nitrous-oxide reductase: P186_0746.
* Acetaldehyde <=> Acetate. Acetaldehyde + NAD+ + H2O <=> Acetate + NADH + H+ (R00710, EC 1.2.1.3). Catalysed by aldehyde dehydrogenase (NAD+): P186_1147.
* Acetate <=> Acetyl-CoA. ATP + Acetate + CoA <=> ADP + Acetyl-CoA + Orthophosphate (R00229, EC 6.2.1.13). Catalysed by acetate---CoA ligase (ADP-forming) subunit alpha: P186_1623; acetate---CoA ligase (ADP-forming) subunit beta: P186_1420.
* Glycolate <=> Glyoxylate. Glycolate + Oxygen <=> Glyoxylate + Hydrogen peroxide (R00475, EC 1.1.3.15). Catalysed by glycolate dehydrogenase FAD-linked subunit: P186_0265, P186_2631; glycolate dehydrogenase FAD-binding subunit: P186_2630; glycolate dehydrogenase iron-sulfur subunit: P186_2629.
* Glycolate <=> Glyoxylate. Glycolate + Acceptor <=> Glyoxylate + Reduced acceptor (R00476, EC 1.1.99.14). Catalysed by glycolate dehydrogenase FAD-linked subunit: P186_0265, P186_2631; glycolate dehydrogenase FAD-binding subunit: P186_2630; glycolate dehydrogenase iron-sulfur subunit: P186_2629.
* Glycolate <=> Glyoxylate. Glycolate + NAD+ <=> Glyoxylate + NADH + H+ (R00717, EC 1.1.1.26). Catalysed by glyoxylate reductase: P186_2449.
* (S)-Malate <=> Glyoxylate. (S)-Malate + CoA <=> Acetyl-CoA + H2O + Glyoxylate (R00472, EC 2.3.3.9). Catalysed by malate synthase: P186_2632.
* Pyruvate <=> Phosphoenolpyruvate. ATP + Pyruvate <=> ADP + Phosphoenolpyruvate (R00200, EC 2.7.1.40). Catalysed by pyruvate kinase: P186_2290.
* Pyruvate <=> Acetyl-CoA. Pyruvate + CoA + NAD+ <=> Acetyl-CoA + CO2 + NADH + H+ (R00209, EC 1.2.1.104). Catalysed by pyruvate dehydrogenase E1 component subunit alpha: P186_1851; pyruvate dehydrogenase E1 component subunit beta: P186_1852; dihydrolipoyl dehydrogenase: P186_1854; pyruvate dehydrogenase E2 component (dihydrolipoyllysine-residue acetyltransferase): P186_1853.
* L-Glutamate <=> L-Glutamine. 2 L-Glutamate + NADP+ <=> L-Glutamine + 2-Oxoglutarate + NADPH + H+ (R00114, EC 1.4.1.13). Catalysed by glutamate synthase (NADPH) small chain: P186_1533.
* L-Glutamate <=> 2-Oxoglutarate. L-Glutamate + NAD+ + H2O <=> 2-Oxoglutarate + Ammonia + NADH + H+ (R00243, EC 1.4.1.2). Catalysed by glutamate dehydrogenase: P186_0612.
* 2-Oxoglutarate <=> Succinyl-CoA. 2-Oxoglutarate + CoA + NAD+ <=> Succinyl-CoA + CO2 + NADH + H+ (R08549, EC 1.2.1.105). Catalysed by dihydrolipoyl dehydrogenase: P186_1854.
* 4-Aminobutanoate <=> Succinate semialdehyde. 4-Aminobutanoate + 2-Oxoglutarate <=> Succinate semialdehyde + L-Glutamate (R01648, EC 2.6.1.19). Catalysed by 4-aminobutyrate aminotransferase: P186_0115.
* L-Glutamate <=> L-Glutamyl-tRNA(Glu). tRNA(Glu) + L-Glutamate + ATP <=> L-Glutamyl-tRNA(Glu) + Diphosphate + AMP (R05578, EC 6.1.1.17). Catalysed by glutamyl-tRNA synthetase: P186_1561.
* L-Glutamyl-tRNA(Glu) <=> (S)-4-Amino-5-oxopentanoate. L-Glutamyl-tRNA(Glu) + NADPH + H+ <=> (S)-4-Amino-5-oxopentanoate + tRNA(Glu) + NADP+ (R04109, EC 1.2.1.70). Catalysed by glutamyl-tRNA reductase: P186_1689, P186_2113.
* (S)-4-Amino-5-oxopentanoate <=> 5-Aminolevulinate. 5-Aminolevulinate <=> (S)-4-Amino-5-oxopentanoate (R02272, EC 5.4.3.8). Catalysed by glutamate-1-semialdehyde 2,1-aminomutase: P186_2107.
* 5-Aminolevulinate <=> Porphobilinogen. 2 5-Aminolevulinate <=> Porphobilinogen + 2 H2O (R00036, EC 4.2.1.24). Catalysed by porphobilinogen synthase: P186_2098.
* Porphobilinogen <=> Hydroxymethylbilane. 4 Porphobilinogen + H2O <=> Hydroxymethylbilane + 4 Ammonia (R00084, EC 2.5.1.61). Catalysed by hydroxymethylbilane synthase: P186_2096.
* Hydroxymethylbilane <=> Uroporphyrinogen III. Hydroxymethylbilane <=> Uroporphyrinogen III + H2O (R03165, EC 4.2.1.75). Catalysed by uroporphyrinogen-III synthase: P186_1811, P186_1812, P186_2101.
* Uroporphyrinogen III <=> Precorrin 2. 2 S-Adenosyl-L-methionine + Uroporphyrinogen III <=> 2 S-Adenosyl-L-homocysteine + Precorrin 2 (R03194, EC 2.1.1.107). Catalysed by uroporphyrin-III C-methyltransferase: P186_0730, P186_1807, P186_2102.
* 3-Phospho-D-glycerate <=> 3-Phosphonooxypyruvate. 3-Phospho-D-glycerate + NAD+ <=> 3-Phosphonooxypyruvate + NADH + H+ (R01513, EC 1.1.1.95). Catalysed by D-3-phosphoglycerate dehydrogenase / 2-oxoglutarate reductase: P186_1295.
* D-Glyceraldehyde 3-phosphate <=> 3-Phospho-D-glycerate. D-Glyceraldehyde 3-phosphate + H2O + 2 Oxidized ferredoxin <=> 3-Phospho-D-glycerate + 2 H+ + 2 Reduced ferredoxin (R07159, EC 1.2.7.6). Catalysed by glyceraldehyde-3-phosphate dehydrogenase (ferredoxin): P186_2447.
* D-Ribose 5-phosphate <=> 5-Phospho-alpha-D-ribose 1-diphosphate. ATP + D-Ribose 5-phosphate <=> AMP + 5-Phospho-alpha-D-ribose 1-diphosphate (R01049, EC 2.7.6.1). Catalysed by ribose-phosphate pyrophosphokinase: P186_1552.
* L-Serine <=> 5,10-Methylenetetrahydromethanopterin. L-Serine + 5,6,7,8-Tetrahydromethanopterin <=> 5,10-Methylenetetrahydromethanopterin + Glycine + H2O (R09099, EC 2.1.2.1). Catalysed by glycine hydroxymethyltransferase: P186_2275.
* 2-Phospho-D-glycerate <=> 3-Phospho-D-glycerate (R01518, EC 5.4.2.12). Catalysed by 2,3-bisphosphoglycerate-independent phosphoglycerate mutase: P186_0579.
* alpha-D-Glucose 6-phosphate <=> beta-D-Fructose 6-phosphate (R02740, EC 5.3.1.9). Catalysed by glucose/mannose-6-phosphate isomerase: P186_2875.
* 4-Hydroxybenzoate <=> Phenol. 4-Hydroxybenzoate <=> Phenol + CO2 (R01238, EC 4.1.1.61). Catalysed by flavin prenyltransferase: P186_2752.
* Formate <=> CO2. Formate + NAD+ <=> H+ + CO2 + NADH (R00519, EC 1.17.1.9). Catalysed by formate dehydrogenase major subunit: P186_1645; formate dehydrogenase iron-sulfur subunit: P186_1646, P186_1672; formate dehydrogenase subunit gamma: P186_1647, P186_2717.
* 2,3-Dihydroxytoluene <=> 2-Hydroxy-6-keto-2,4-heptadienoate. 2,3-Dihydroxytoluene + Oxygen <=> 2-Hydroxy-6-keto-2,4-heptadienoate (R04089, EC 1.13.11.2). Catalysed by catechol 2,3-dioxygenase: P186_1887.
* L-Aspartate 4-semialdehyde <=> (2S,4S)-4-Hydroxy-2,3,4,5-tetrahydrodipicolinate. L-Aspartate 4-semialdehyde + Pyruvate <=> (2S,4S)-4-Hydroxy-2,3,4,5-tetrahydrodipicolinate + H2O (R10147, EC 4.3.3.7). Catalysed by 4-hydroxy-tetrahydrodipicolinate synthase: P186_1608.
* 3-Oxopimeloyl-CoA <=> Glutaryl-CoA. 3-Oxopimeloyl-CoA + CoA <=> Glutaryl-CoA + Acetyl-CoA (R05586, EC 2.3.1.16). Catalysed by acetyl-CoA acyltransferase: P186_0831.
* Ammonia <=> L-Glutamine. ATP + L-Glutamate + Ammonia <=> ADP + Orthophosphate + L-Glutamine (R00253, EC 6.3.1.2). Catalysed by glutamine synthetase: P186_1728.
* O-Succinyl-L-homoserine + Hydrogen sulfide <=> L-Homocysteine + Succinate (R01288, EC 2.5.1.48). Catalysed by cystathionine gamma-synthase: P186_1184.
* Hydrogen sulfide <=> Polysulfide. n Hydrogen sulfide + n Quinone <=> Polysulfide + n Hydroquinone (R10152, EC 1.8.5.4). Catalysed by sulfide:quinone oxidoreductase: P186_0726, P186_1695, P186_1829.
* Hydrogen sulfide <=> Sulfur. Hydrogen sulfide + NAD+ <=> Sulfur + NADH + H+ (R10419, EC 1.8.1.18). Catalysed by CoA-dependent NAD(P)H sulfur oxidoreductase: P186_0499, P186_0715.
* Hydrogen sulfide <=> Sulfur. Hydrogen sulfide + NADP+ <=> Sulfur + NADPH + H+ (R10438, EC 1.8.1.18). Catalysed by CoA-dependent NAD(P)H sulfur oxidoreductase: P186_0499, P186_0715.
* Thiosulfate <=> Sulfite. Thiosulfate + Cyanide ion <=> Sulfite + Thiocyanate (R01931, EC 2.8.1.1). Catalysed by thiosulfate/3-mercaptopyruvate sulfurtransferase: P186_1875.
* Carbamoyl phosphate <=> Ammonia + CO2. ATP + Ammonia + HCO3- <=> ADP + Carbamoyl phosphate + H2O (R00150, EC 2.7.2.2). Catalysed by carbamate kinase: P186_2850.
* Trithionate <=> HSO3-. Trithionate + HO- + NAD+ + 2 H2O <=> 3 HSO3- + NADH + H+ (R00295, EC 1.8.1.22). Catalysed by dissimilatory sulfite reductase alpha subunit: P186_1806, P186_1813; dissimilatory sulfite reductase beta subunit: P186_1805, P186_1814.
* O-Phospho-L-serine <=> L-Serine. O-Phospho-L-serine + H2O <=> L-Serine + Orthophosphate (R00582, EC 3.1.3.3). Catalysed by phosphoserine phosphatase: P186_0253.
* Ethanol <=> Acetaldehyde. Ethanol + NAD+ <=> Acetaldehyde + NADH + H+ (R00754, EC 1.1.1.1). Catalysed by alcohol dehydrogenase, propanol-preferring: P186_1592.
* D-Fructose 1-phosphate <=> Glycerone phosphate. D-Fructose 1-phosphate <=> Glycerone phosphate + D-Glyceraldehyde (R02568, EC 4.1.2.13). Catalysed by fructose 1,6-bisphosphate aldolase/phosphatase: P186_2393.
* beta-D-Glucose <=> beta-D-Glucose 6-phosphate. ATP + beta-D-Glucose <=> ADP + beta-D-Glucose 6-phosphate (R01600, EC 2.7.1.2). Catalysed by glucokinase: P186_0611.
* alpha-D-Glucose <=> alpha-D-Glucose 6-phosphate. ATP + alpha-D-Glucose <=> ADP + alpha-D-Glucose 6-phosphate (R01786, EC 2.7.1.2). Catalysed by glucokinase: P186_0611.
* Benzoyl phosphate <=> Benzoate. Benzoyl phosphate + H2O <=> Benzoate + Orthophosphate (R01421, EC 3.6.1.7). Catalysed by acylphosphatase: P186_2346, P186_2598.
* L-Homoserine <=> O-Phospho-L-homoserine. ATP + L-Homoserine <=> ADP + O-Phospho-L-homoserine (R01771, EC 2.7.1.39). Catalysed by homoserine kinase: P186_0854.
* O-Phospho-L-homoserine <=> L-Threonine. O-Phospho-L-homoserine + H2O <=> L-Threonine + Orthophosphate (R01466, EC 4.2.3.1). Catalysed by threonine synthase: P186_1638.
* L-Homoserine <=> L-Aspartate 4-semialdehyde. L-Homoserine + NAD+ <=> L-Aspartate 4-semialdehyde + NADH + H+ (R01773, EC 1.1.1.3). Catalysed by homoserine dehydrogenase: P186_1661.
* L-Homoserine <=> L-Aspartate 4-semialdehyde. L-Homoserine + NADP+ <=> L-Aspartate 4-semialdehyde + NADPH + H+ (R01775, EC 1.1.1.3). Catalysed by homoserine dehydrogenase: P186_1661.
* N-Succinyl-LL-2,6-diaminoheptanedioate <=> LL-2,6-Diaminoheptanedioate. N-Succinyl-LL-2,6-diaminoheptanedioate + H2O <=> Succinate + LL-2,6-Diaminoheptanedioate (R02734, EC 3.5.1.18). Catalysed by succinyl-diaminopimelate desuccinylase: P186_0586.
* L-Fuculose 1-phosphate <=> (S)-Lactaldehyde + Glycerone phosphate. L-Fuculose 1-phosphate <=> Glycerone phosphate + (S)-Lactaldehyde (R02262, EC 4.1.2.17). Catalysed by L-fuculose-phosphate aldolase: P186_0397.
* 7-Methyl-3-oxo-6-octenoyl-CoA <=> 5-Methylhex-4-enoyl-CoA + Acetyl-CoA. 7-Methyl-3-oxo-6-octenoyl-CoA + CoA <=> 5-Methylhex-4-enoyl-CoA + Acetyl-CoA (R08091, EC 2.3.1.16). Catalysed by acetyl-CoA acyltransferase: P186_0831.
* 5-Methyl-3-oxo-4-hexenoyl-CoA <=> 3-Methylcrotonyl-CoA. 5-Methyl-3-oxo-4-hexenoyl-CoA + CoA <=> 3-Methylcrotonyl-CoA + Acetyl-CoA (R08095, EC 2.3.1.16). Catalysed by acetyl-CoA acyltransferase: P186_0831.
* 3-Sulfocatechol <=> 2-Hydroxymuconate. 3-Sulfocatechol + Oxygen + H2O <=> 2-Hydroxymuconate + Sulfite (R07795, EC 1.13.11.2). Catalysed by catechol 2,3-dioxygenase: P186_1887.
* Chloroacetaldehyde <=> Chloroacetic acid. Chloroacetaldehyde + NAD+ + H2O <=> Chloroacetic acid + NADH + H+ (R05286, EC 1.2.1.3). Catalysed by aldehyde dehydrogenase (NAD+): P186_1147.
* Chloroacetic acid <=> Glycolate. Chloroacetic acid + H2O <=> Glycolate + Hydrochloric acid (R05287, EC 3.8.1.2). Catalysed by 2-haloacid dehalogenase: P186_2705.
* trans-3-Chloro-2-propene-1-ol <=> trans-3-Chloroallyl aldehyde. trans-3-Chloro-2-propene-1-ol + NAD+ <=> trans-3-Chloroallyl aldehyde + NADH + H+ (R05233, EC 1.1.1.1). Catalysed by alcohol dehydrogenase, propanol-preferring: P186_1592.
* trans-3-Chloroallyl aldehyde <=> trans-3-Chloroacrylic acid. trans-3-Chloroallyl aldehyde + H2O <=> trans-3-Chloroacrylic acid + 2 H+ (R05237, EC 1.2.1.3). Catalysed by aldehyde dehydrogenase (NAD+): P186_1147.
* cis-3-Chloro-2-propene-1-ol <=> cis-3-Chloroallyl aldehyde. cis-3-Chloro-2-propene-1-ol + NAD+ <=> cis-3-Chloroallyl aldehyde + NADH + H+ (R05234, EC 1.1.1.1). Catalysed by alcohol dehydrogenase, propanol-preferring: P186_1592.
* cis-3-Chloroallyl aldehyde <=> cis-3-Chloroacrylic acid. cis-3-Chloroallyl aldehyde + H2O <=> cis-3-Chloroacrylic acid + 2 H+ (R05238, EC 1.2.1.3). Catalysed by aldehyde dehydrogenase (NAD+): P186_1147.
* 3-Vinylcatechol <=> 2-Hydroxy-6-oxoocta-2,4,7-trienoate. 3-Vinylcatechol + Oxygen <=> 2-Hydroxy-6-oxoocta-2,4,7-trienoate (R05404, EC 1.13.11.2). Catalysed by catechol 2,3-dioxygenase: P186_1887.
* Benzoylacetyl-CoA <=> Benzoyl-CoA. Benzoylacetyl-CoA + CoA <=> Benzoyl-CoA + Acetyl-CoA (R05506, EC 2.3.1.16). Catalysed by acetyl-CoA acyltransferase: P186_0831.
* 4-Chlorocatechol <=> 5-Chloro-2-hydroxymuconic semialdehyde. 4-Chlorocatechol + Oxygen <=> 5-Chloro-2-hydroxymuconic semialdehyde (R05406, EC 1.13.11.2). Catalysed by catechol 2,3-dioxygenase: P186_1887.
* Lactoyl-CoA <=> (S)-Lactate. Lactoyl-CoA + Acetate <=> (S)-Lactate + Acetyl-CoA (R05508, EC 2.8.3.1). Catalysed by propionate CoA-transferase: P186_1700.
* 1-Hydroxymethylnaphthalene <=> 1-Naphthaldehyde. 1-Hydroxymethylnaphthalene + NAD+ <=> 1-Naphthaldehyde + NADH + H+ (R06917, EC 1.1.1.1). Catalysed by alcohol dehydrogenase, propanol-preferring: P186_1592.
* (2-Naphthyl)methanol <=> 2-Naphthaldehyde. (2-Naphthyl)methanol + NAD+ <=> 2-Naphthaldehyde + NADH + H+ (R06927, EC 1.1.1.1). Catalysed by alcohol dehydrogenase, propanol-preferring: P186_1592.
* 2,4-Diamino-6-nitrotoluene <=> 2,4-Diamino-6-hydroxylaminotoluene (R08034, EC 1.2.7.1). Catalysed by pyruvate ferredoxin oxidoreductase alpha subunit: P186_1328, P186_2133, P186_2452; pyruvate ferredoxin oxidoreductase beta subunit: P186_1329, P186_2132, P186_2453; pyruvate ferredoxin oxidoreductase delta subunit: P186_1327, P186_2451; pyruvate ferredoxin oxidoreductase gamma subunit: P186_1326, P186_2134, P186_2450.
* 2,4-Diamino-6-hydroxylaminotoluene <=> 2,4,6-Triaminotoluene (R08035, EC 1.8.1.22). Catalysed by dissimilatory sulfite reductase alpha subunit: P186_1806, P186_1813; dissimilatory sulfite reductase beta subunit: P186_1805, P186_1814.
* 3,24-Dioxocholest-4-en-26-oyl-CoA <=> 3-Oxochol-4-en-24-oyl-CoA. 3,24-Dioxocholest-4-en-26-oyl-CoA + CoA <=> 3-Oxochol-4-en-24-oyl-CoA + Propanoyl-CoA (R13467, EC 2.3.1.16). Catalysed by acetyl-CoA acyltransferase: P186_0831.
* 3,22-Dioxochol-4-en-24-oyl-CoA <=> 3-Oxopregnene-20-carboxyl-CoA. 3,22-Dioxochol-4-en-24-oyl-CoA + CoA <=> 3-Oxopregnene-20-carboxyl-CoA + Acetyl-CoA (R13471, EC 2.3.1.16). Catalysed by acetyl-CoA acyltransferase: P186_0831.
* 3-[(3aS,4S,5R,7aS)-5-Hydroxy-7a-methyl-1-oxooctahydro-1H-inden-4-yl]-3-oxopropanoyl-CoA <=> (3aS,4S,5R,7aS)-5-Hydroxy-7a-methyl-1-oxooctahydro-1H-indene-4-carboxyl-CoA + Acetyl-CoA. 3-[(3aS,4S,5R,7aS)-5-Hydroxy-7a-methyl-1-oxooctahydro-1H-inden-4-yl]-3-oxopropanoyl-CoA + CoA <=> (3aS,4S,5R,7aS)-5-Hydroxy-7a-methyl-1-oxooctahydro-1H-indene-4-carboxyl-CoA + Acetyl-CoA (R13479, EC 2.3.1.16). Catalysed by acetyl-CoA acyltransferase: P186_0831.
* 9-Carboxy-6-methyl-3,7-dioxononanoyl-CoA <=> 7-Carboxy-4-methyl-5-oxoheptanoyl-CoA. 9-Carboxy-6-methyl-3,7-dioxononanoyl-CoA + CoA <=> 7-Carboxy-4-methyl-5-oxoheptanoyl-CoA + Acetyl-CoA (R13483, EC 2.3.1.16). Catalysed by acetyl-CoA acyltransferase: P186_0831.

## Other genes on the map
* P186_1931: Alcohol dehydrogenase GroES domain protein [K22969; EC 1.1.1.47]
* P186_1741: Cupin_2 domain containing protein [K26933; EC 4.2.99.25]

The pathway described above: Microbial metabolism in diverse environments - Pyrobaculum ferrireducens
KEGG pathway pyr01120
Class: Pathway map

## Modules complete in this genome
* Non-phosphorylative Entner-Doudoroff pathway, gluconate/galactonate => glycerate (M00309)
* Dicarboxylate-hydroxybutyrate cycle (M00374)
* Pentose phosphate pathway, archaea, fructose-6P => ribose-5P (M00580)
* CAM (Crassulacean acid metabolism), dark (M00168)
* Methylcitrate cycle (M00982)
* Sulfur reduction, sulfur => sulfide (M00986)

## Related pathways
* Glycolysis / Gluconeogenesis; Citrate cycle (TCA cycle); Pentose phosphate pathway; Fructose and mannose metabolism; Purine metabolism; Glycine, serine and threonine metabolism; Lysine biosynthesis; Lysine degradation; Tyrosine metabolism; Phenylalanine metabolism; Chlorocyclohexane and chlorobenzene degradation; Benzoate degradation; Inositol phosphate metabolism; Pyruvate metabolism; Xylene degradation; Chloroalkane and chloroalkene degradation; Naphthalene degradation; Aminobenzoate degradation; Glyoxylate and dicarboxylate metabolism; Nitrotoluene degradation; Styrene degradation; Methane metabolism; Carbon fixation by Calvin cycle; Other carbon fixation pathways; Vitamin B6 metabolism; Nicotinate and nicotinamide metabolism; Pinene, camphor and geraniol degradation; Nitrogen metabolism; Sulfur metabolism
